328814.965 (emmamglass/ProbioticsAndWomensHealth): Histidine metabolism
Organism: Alistipes shahii
15 reactions and 15 genes.
The model file names no subsystems; reactions are grouped by the subsystem or pathway that their identifiers have in BiGG, VMH, KEGG or MetaCyc, so a group may be only a fragment of its pathway.
Identifiers like ash:AL1_16690 are KEGG genes, often of other species, which seem to stand in for this genome's matching genes.

reaction | equation | compartment | EC | gene rule | PMID
rxn32516_c: Imidazole acetaldehyde:NAD+ oxidoreductase | Imidazole acetaldehyde + H2O + NAD ⇌ 4-Imidazoleacetate + NADH + 2 H+ | cytosol | 1.2.1.3 | ash:AL1_16690 | -
rxn01642_c: 4-imidazolone-5-propanoate amidohydrolase | 4-Imidazolone-5-propanoate + H2O → N-Formimino-L-glutamate | cytosol | 3.5.2.7 | ash:AL1_04600 | -
rxn01641_c: 5-Formiminotetrahydrofolate:L-glutamate N-formiminotransferase | 5-Formiminotetrahydrofolate + L-Glutamate ⇌ Tetrahydrofolate + N-Formimino-L-glutamate | cytosol | 2.1.2.5 | ash:AL1_04570 | -
rxn02085_c: 4,5-Dihydro-4-oxo-5-imidazolepropanoate hydro-lyase | 4-Imidazolone-5-propanoate ⇌ H2O + Urocanate | cytosol | 4.2.1.49 | ash:AL1_04580 | -
rxn19213_c: Phosphoribosyladenosine Triphosphate:Pyrophosphate Phosphoribosyltransferase | ATP + PRPP → PPi + H+ + Phosphoribosyl-ATP | cytosol | 2.4.2.17 | ash:AL1_32290 | -
rxn19898_c: Phosphoribosyl-Atp Pyrophosphatase | Phosphoribosyl-ATP + H2O → Phosphoribosyl-AMP + PPi + 2 H+ | cytosol | 3.6.1.31 | ash:AL1_32360 | -
rxn30697_c: 1-(5-phospho-D-ribosyl)-AMP 1,6-hydrolase | H2O + Phosphoribosyl-AMP ⇌ phosphoribosylformiminoaicar-phosphate | cytosol | 3.5.4.19 | ash:AL1_32360 | -
rxn20608_c: 1-(5-Phosphoribosyl)-5-[(5-Phosphoribosylamino)Methylideneamino]Imidazole-4-Carboxamide Ketol-Isomerase | phosphoribosylformiminoaicar-phosphate ⇌ phosphoribulosylformimino-AICAR-phosphate | cytosol | 5.3.1.16 | ash:AL1_32340 | -
rxn19830_c: GLUTAMIDOTRANS-RXN | L-Glutamine + phosphoribulosylformimino-AICAR-phosphate → D-erythro-imidazol-glycerol-phosphate + L-Glutamate + H+ + AICAR | cytosol | 2.4.2.-, 4.1.3.-, 4.3.2.10 | ash:AL1_32350 or rsy:RSUY_05230 or ash:AL1_32330 | -
rxn38148_c: 5-Amino-2-oxopentanoate:2-oxoglutarate aminotransferase | imidazole acetol-phosphate + L-Glutamate ⇌ L-histidinol-phosphate + 2-Oxoglutarate | cytosol | 2.6.1.9 | ada:A5CPEGH6_00180 | -
rxn30698_c: HISTIDPHOS-RXN | H2O + L-histidinol-phosphate → Phosphate + L-Histidinol | cytosol | 3.1.3.15 | ash:AL1_32320 | -
rxn19896_c: Histidinol dehydrogenase | L-Histidinol + NAD ⇌ NADH + H+ + L-Histidinal | cytosol | 1.1.1.23 | ash:AL1_32300 or tpi:TREPR_3204 | -
rxn19892_c: Histidinal dehydrogenase | L-Histidinal + H2O + NAD ⇌ NADH + 2 H+ + L-Histidine | cytosol | 1.1.1.23 | ash:AL1_32300 or tpi:TREPR_3204 | -
rxn00867_c: L-Histidine Ammonia-Lyase (Urocanate-Forming) | L-Histidine → Urocanate + NH3 | cytosol | 4.3.1.3 | ash:AL1_04590 | -
rxn30708_c: D-erythro-1-(Imidazol-4-yl)glycerol 3-phosphate hydro-lyase | D-erythro-imidazol-glycerol-phosphate → H2O + imidazole acetol-phosphate | cytosol | 4.2.1.19 | ash:AL1_32320 | -

Genes: ash:AL1_16690, ash:AL1_04600, ash:AL1_04590, ash:AL1_32340, ash:AL1_32300, tpi:TREPR_3204, ash:AL1_32360, ash:AL1_04580, ada:A5CPEGH6_00180, ash:AL1_04570, ash:AL1_32350, rsy:RSUY_05230, ash:AL1_32330, ash:AL1_32290, ash:AL1_32320